One subsystem of GCA_900537995.1 (dienerlab/2026_strain_course), a genome-scale metabolic model of an organism or community that the file does not name: 15 reactions and 3 genes.

1. ATP:2'-deoxy-5-hydroxymethylcytidine-5'-diphosphate phosphotransferase, EC 2.7.4.6
   ATP + 2'-Deoxy-5-hydroxymethylcytidine-5'-diphosphate <=> ADP + 2'-Deoxy-5-hydroxymethylcytidine-5'-triphosphate  (cytosol)
   Genes: LR027880_1_3524

2. ATP:UDP phosphotransferase, EC 2.7.4.6
   ATP + UDP <=> ADP + UTP  (cytosol)
   Genes: LR027880_1_3524

3. ATP:GDP phosphotransferase, EC 2.7.4.6
   ATP + GDP <=> ADP + GTP  (cytosol)
   Genes: LR027880_1_3524

4. ATP:nucleoside-diphosphate phosphotransferase, EC 2.7.4.6
   ATP + NDP <=> ADP + NTP  (cytosol)
   Genes: LR027880_1_3524

5. ATP:CDP phosphotransferase, EC 2.7.4.6
   ATP + CDP <=> ADP + CTP  (cytosol)
   Genes: LR027880_1_3524

6. ATP:IDP phosphotransferase, EC 2.7.4.6
   ATP + IDP <=> ADP + ITP  (cytosol)
   Genes: LR027880_1_3524

7. ATP:dAMP phosphotransferase, EC 2.7.4.3
   H+ + ATP + dAMP <=> ADP + dADP  (cytosol)
   Genes: LR027880_1_3524

8. ATP:dADP phosphotransferase, EC 2.7.4.6
   ATP + dADP <=> ADP + dATP  (cytosol)
   Genes: LR027880_1_3524

9. ATP:(d)GMP phosphotransferase, EC 2.7.4.8
   H+ + ATP + dGMP <=> ADP + dGDP  (cytosol)
   Genes: LR027880_1_1838

10. ATP:dGDP phosphotransferase, EC 2.7.4.6
   ATP + dGDP <=> ADP + dGTP  (cytosol)
   Genes: LR027880_1_3524

11. ATP:dTDP phosphotransferase, EC 2.7.4.6
   ATP + dTDP <=> ADP + TTP  (cytosol)
   Genes: LR027880_1_3524

12. ATP:dCDP phosphotransferase, EC 2.7.4.6
   ATP + dCDP <=> ADP + dCTP  (cytosol)
   Genes: LR027880_1_3524

13. ATP:dUDP phosphotransferase, EC 2.7.4.6
   ATP + dUDP <=> ADP + dUTP  (cytosol)
   Genes: LR027880_1_3524

14. ATP:dIDP phosphotransferase, EC 2.7.4.6
   ATP + dIDP <=> ADP + dITP  (cytosol)
   Genes: LR027880_1_3524

15. ATP:deoxynucleoside-phosphate phosphotransferase, EC 2.7.4.25, 2.7.4.14, 2.7.4.13
   ATP + Deoxynucleoside phosphate <=> ADP + Deoxynucleoside diphosphate  (cytosol)
   Genes: LR027880_1_2065

Subsystem: purine deoxyribonucleosides salvage